Cardiolipin Biosynthesis CL(10:0/10:0/17:0/22:0) (SMP0175484, PW177176)

Organism: Homo sapiens
Category: Metabolic

Description:
Cardiolipin (CL) is an important component of the inner mitochondrial membrane where it constitutes about 20% of the total lipid composition. It is essential for the optimal function of numerous enzymes that are involved in mitochondrial energy metabolism (Wikipedia). Cardiolipin biosynthesis occurs mainly in the mitochondria, but there also exists an alternative synthesis route for CDP-diacylglycerol that takes place in the endoplasmic reticulum. This second route may supplement this pathway. All membrane-localized enzymes are coloured dark green in the image. First, dihydroxyacetone phosphate (or glycerone phosphate) from glycolysis is used by the cytosolic enzyme glycerol-3-phosphate dehydrogenase [NAD(+)] to synthesize sn-glycerol 3-phosphate. Second, the mitochondrial outer membrane enzyme glycerol-3-phosphate acyltransferase esterifies an acyl-group to the sn-1 position of sn-glycerol 3-phosphate to form 1-acyl-sn-glycerol 3-phosphate (lysophosphatidic acid or LPA). Third, the enzyme 1-acyl-sn-glycerol-3-phosphate acyltransferase converts LPA into phosphatidic acid (PA or 1,2-diacyl-sn-glycerol 3-phosphate) by esterifying an acyl-group to the sn-2 position of the glycerol backbone. PA is then transferred to the inner mitochondrial membrane to continue cardiolipin synthesis. Fourth, magnesium-dependent phosphatidate cytidylyltransferase catalyzes the conversion of PA into CDP-diacylglycerol. Fifth, CDP-diacylglycerol--glycerol-3-phosphate 3-phosphatidyltransferase synthesizes phosphatidylglycerophosphate (PGP). Sixth, phosphatidylglycerophosphatase and protein-tyrosine phosphatase dephosphorylates PGP to form phosphatidylglycerol (PG). Last, cardiolipin synthase catalyzes the synthesis of cardiolipin by transferring a phosphatidyl group from a second CDP-diacylglycerol to PG. It requires a divalent metal cation cofactor.

References:
PMID 16678169, PMID 21173190, PMID 22409430, PMID 16460752, PMID 24549054, PMID 7772607, PMID 14702039, PMID 17974005